cochliobolus_maize_leaf_community (niazchebuet/mazie_CH): Reactions with no subsystem (part 51 of 95)
Organism: an organism or community that the file does not name
2349 reactions and 3344 genes.

1554. MR00778[c]
   Cis-Delta9-Montanoyl-Acps + Malonyl-[Acyl-Carrier Protein] ⇌ Cis-Delta11-3-Oxo-Melissoyl-Acps + CO2 + Holo-Acp-Synthases  (cytosol)
   Genes: GRMZM2G003190 or GRMZM2G012863 or GRMZM2G003190 or GRMZM2G168956 or GRMZM2G003190 or fae2 or GRMZM2G003190 or GRMZM2G111677 or GRMZM2G003190 or GRMZM5G854500 or GRMZM2G003190 or GRMZM2G151476 or GRMZM2G003190 or GRMZM2G152105 or GRMZM2G003190 or GRMZM2G104626 or GRMZM2G003190 or AC233893.1_FGP003 or GRMZM2G003190 or GRMZM2G036411 or GRMZM2G003190 or GRMZM2G060481 or GRMZM2G003190 or GRMZM2G393897 or GRMZM2G003190 or GRMZM2G108894 or GRMZM2G003190 or GRMZM2G072205 or GRMZM2G003190 or GRMZM2G135498 or GRMZM2G003190 or GRMZM2G168304 or GRMZM2G003190 or GRMZM2G160417 or GRMZM2G003190 or GRMZM2G156620 or GRMZM2G003190 or GRMZM2G477683 or GRMZM2G003190 or GRMZM2G007757 or GRMZM2G003190 or GRMZM2G569948 or GRMZM2G003190 or GRMZM5G894016 or GRMZM2G003190 or GRMZM2G003501 or GRMZM2G003190 or GRMZM2G062718 or GRMZM2G003190 or GRMZM2G409312 or GRMZM2G003190 or GRMZM2G022563 or GRMZM2G003190 or GRMZM2G124335 or GRMZM2G003190 or GRMZM2G445602 or GRMZM2G003190 or GRMZM2G164974 or GRMZM2G003190 or GRMZM2G149636 or GRMZM2G003190 or GRMZM2G003138 or GRMZM2G003190 or GRMZM2G063024 or GRMZM2G003190 or GRMZM2G380650 or GRMZM2G003190 or GRMZM2G167438 or GRMZM2G012863 or GRMZM2G168956 or GRMZM2G012863 or fae2 or GRMZM2G012863 or GRMZM2G111677 or GRMZM2G012863 or GRMZM5G854500 or GRMZM2G012863 or GRMZM2G151476 or GRMZM2G012863 or GRMZM2G152105 or GRMZM2G012863 or GRMZM2G104626 or GRMZM2G012863 or AC233893.1_FGP003 or GRMZM2G012863 or GRMZM2G036411 or GRMZM2G012863 or GRMZM2G060481 or GRMZM2G012863 or GRMZM2G393897 or GRMZM2G012863 or GRMZM2G108894 or GRMZM2G012863 or GRMZM2G072205 or GRMZM2G012863 or GRMZM2G135498 or GRMZM2G012863 or GRMZM2G168304 or GRMZM2G012863 or GRMZM2G160417 or GRMZM2G012863 or GRMZM2G156620 or GRMZM2G012863 or GRMZM2G477683 or GRMZM2G012863 or GRMZM2G007757 or GRMZM2G012863 or GRMZM2G569948 or GRMZM2G012863 or GRMZM5G894016 or GRMZM2G012863 or GRMZM2G003501 or GRMZM2G012863 or GRMZM2G062718 or GRMZM2G012863 or GRMZM2G409312 or GRMZM2G012863 or GRMZM2G022563 or GRMZM2G012863 or GRMZM2G124335 or GRMZM2G012863 or GRMZM2G445602 or GRMZM2G012863 or GRMZM2G164974 or GRMZM2G012863 or GRMZM2G149636 or GRMZM2G012863 or GRMZM2G003138 or GRMZM2G012863 or GRMZM2G063024 or GRMZM2G012863 or GRMZM2G380650 or GRMZM2G012863 or GRMZM2G167438 or GRMZM2G168956 or fae2 or GRMZM2G168956 or GRMZM2G111677 or GRMZM2G168956 or GRMZM5G854500 or GRMZM2G168956 or GRMZM2G151476 or GRMZM2G168956 or GRMZM2G152105 or GRMZM2G168956 or GRMZM2G104626 or GRMZM2G168956 or AC233893.1_FGP003 or GRMZM2G168956 or GRMZM2G036411 or GRMZM2G168956 or GRMZM2G060481 or GRMZM2G168956 or GRMZM2G393897 or GRMZM2G168956 or GRMZM2G108894 or GRMZM2G168956 or GRMZM2G072205 or GRMZM2G168956 or GRMZM2G135498 or GRMZM2G168956 or GRMZM2G168304 or GRMZM2G168956 or GRMZM2G160417 or GRMZM2G168956 or GRMZM2G156620 or GRMZM2G168956 or GRMZM2G477683 or GRMZM2G168956 or GRMZM2G007757 or GRMZM2G168956 or GRMZM2G569948 or GRMZM2G168956 or GRMZM5G894016 or GRMZM2G168956 or GRMZM2G003501 or GRMZM2G168956 or GRMZM2G062718 or GRMZM2G168956 or GRMZM2G409312 or GRMZM2G168956 or GRMZM2G022563 or GRMZM2G168956 or GRMZM2G124335 or GRMZM2G168956 or GRMZM2G445602 or GRMZM2G168956 or GRMZM2G164974 or GRMZM2G168956 or GRMZM2G149636 or GRMZM2G168956 or GRMZM2G003138 or GRMZM2G168956 or GRMZM2G063024 or GRMZM2G168956 or GRMZM2G380650 or GRMZM2G168956 or GRMZM2G167438 or fae2 or GRMZM2G111677 or fae2 or GRMZM5G854500 or fae2 or GRMZM2G151476 or fae2 or GRMZM2G152105 or fae2 or GRMZM2G104626 or fae2 or AC233893.1_FGP003 or fae2 or GRMZM2G036411 or fae2 or GRMZM2G060481 or fae2 or GRMZM2G393897 or fae2 or GRMZM2G108894 or fae2 or GRMZM2G072205 or fae2 or GRMZM2G135498 or fae2 or GRMZM2G168304 or fae2 or GRMZM2G160417 or fae2 or GRMZM2G156620 or fae2 or GRMZM2G477683 or fae2 or GRMZM2G007757 or fae2 or GRMZM2G569948 or fae2 or GRMZM5G894016 or fae2 or GRMZM2G003501 or fae2 or GRMZM2G062718 or fae2 or GRMZM2G409312 or fae2 or GRMZM2G022563 or fae2 or GRMZM2G124335 or fae2 or GRMZM2G445602 or fae2 or GRMZM2G164974 or fae2 or GRMZM2G149636 or fae2 or GRMZM2G003138 or fae2 or GRMZM2G063024 or fae2 or GRMZM2G380650 or fae2 or GRMZM2G167438 or GRMZM2G111677 or GRMZM5G854500 or GRMZM2G111677 or GRMZM2G151476 or GRMZM2G111677 or GRMZM2G152105 or GRMZM2G111677 or GRMZM2G104626 or GRMZM2G111677 or AC233893.1_FGP003 or GRMZM2G111677 or GRMZM2G036411 or GRMZM2G111677 or GRMZM2G060481 or GRMZM2G111677 or GRMZM2G393897 or GRMZM2G111677 or GRMZM2G108894 or GRMZM2G111677 or GRMZM2G072205 or GRMZM2G111677 or GRMZM2G135498 or GRMZM2G111677 or GRMZM2G168304 or GRMZM2G111677 or GRMZM2G160417 or GRMZM2G111677 or GRMZM2G156620 or GRMZM2G111677 or GRMZM2G477683 or GRMZM2G111677 or GRMZM2G007757 or GRMZM2G111677 or GRMZM2G569948 or GRMZM2G111677 or GRMZM5G894016 or GRMZM2G111677 or GRMZM2G003501 or GRMZM2G111677 or GRMZM2G062718 or GRMZM2G111677 or GRMZM2G409312 or GRMZM2G111677 or GRMZM2G022563 or GRMZM2G111677 or GRMZM2G124335 or GRMZM2G111677 or GRMZM2G445602 or GRMZM2G111677 or GRMZM2G164974 or GRMZM2G111677 or GRMZM2G149636 or GRMZM2G111677 or GRMZM2G003138 or GRMZM2G111677 or GRMZM2G063024 or GRMZM2G111677 or GRMZM2G380650 or GRMZM2G111677 or GRMZM2G167438 or GRMZM5G854500 or GRMZM2G151476 or GRMZM5G854500 or GRMZM2G152105 or GRMZM5G854500 or GRMZM2G104626 or GRMZM5G854500 or AC233893.1_FGP003 or GRMZM5G854500 or GRMZM2G036411 or GRMZM5G854500 or GRMZM2G060481 or GRMZM5G854500 or GRMZM2G393897 or GRMZM5G854500 or GRMZM2G108894 or GRMZM5G854500 or GRMZM2G072205 or GRMZM5G854500 or GRMZM2G135498 or GRMZM5G854500 or GRMZM2G168304 or GRMZM5G854500 or GRMZM2G160417 or GRMZM5G854500 or GRMZM2G156620 or GRMZM5G854500 or GRMZM2G477683 or GRMZM5G854500 or GRMZM2G007757 or GRMZM5G854500 or GRMZM2G569948 or GRMZM5G854500 or GRMZM5G894016 or GRMZM5G854500 or GRMZM2G003501 or GRMZM5G854500 or GRMZM2G062718 or GRMZM5G854500 or GRMZM2G409312 or GRMZM5G854500 or GRMZM2G022563 or GRMZM5G854500 or GRMZM2G124335 or GRMZM5G854500 or GRMZM2G445602 or GRMZM5G854500 or GRMZM2G164974 or GRMZM5G854500 or GRMZM2G149636 or GRMZM5G854500 or GRMZM2G003138 or GRMZM5G854500 or GRMZM2G063024 or GRMZM5G854500 or GRMZM2G380650 or GRMZM5G854500 or GRMZM2G167438 or GRMZM2G151476 or GRMZM2G152105 or GRMZM2G151476 or GRMZM2G104626 or GRMZM2G151476 or AC233893.1_FGP003 or GRMZM2G151476 or GRMZM2G036411 or GRMZM2G151476 or GRMZM2G060481 or GRMZM2G151476 or GRMZM2G393897 or GRMZM2G151476 or GRMZM2G108894 or GRMZM2G151476 or GRMZM2G072205 or GRMZM2G151476 or GRMZM2G135498 or GRMZM2G151476 or GRMZM2G168304 or GRMZM2G151476 or GRMZM2G160417 or GRMZM2G151476 or GRMZM2G156620 or GRMZM2G151476 or GRMZM2G477683 or GRMZM2G151476 or GRMZM2G007757 or GRMZM2G151476 or GRMZM2G569948 or GRMZM2G151476 or GRMZM5G894016 or GRMZM2G151476 or GRMZM2G003501 or GRMZM2G151476 or GRMZM2G062718 or GRMZM2G151476 or GRMZM2G409312 or GRMZM2G151476 or GRMZM2G022563 or GRMZM2G151476 or GRMZM2G124335 or GRMZM2G151476 or GRMZM2G445602 or GRMZM2G151476 or GRMZM2G164974 or GRMZM2G151476 or GRMZM2G149636 or GRMZM2G151476 or GRMZM2G003138 or GRMZM2G151476 or GRMZM2G063024 or GRMZM2G151476 or GRMZM2G380650 or GRMZM2G151476 or GRMZM2G167438 or GRMZM2G152105 or GRMZM2G104626 or GRMZM2G152105 or AC233893.1_FGP003 or GRMZM2G152105 or GRMZM2G036411 or GRMZM2G152105 or GRMZM2G060481 or GRMZM2G152105 or GRMZM2G393897 or GRMZM2G152105 or GRMZM2G108894 or GRMZM2G152105 or GRMZM2G072205 or GRMZM2G152105 or GRMZM2G135498 or GRMZM2G152105 or GRMZM2G168304 or GRMZM2G152105 or GRMZM2G160417 or GRMZM2G152105 or GRMZM2G156620 or GRMZM2G152105 or GRMZM2G477683 or GRMZM2G152105 or GRMZM2G007757 or GRMZM2G152105 or GRMZM2G569948 or GRMZM2G152105 or GRMZM5G894016 or GRMZM2G152105 or GRMZM2G003501 or GRMZM2G152105 or GRMZM2G062718 or GRMZM2G152105 or GRMZM2G409312 or GRMZM2G152105 or GRMZM2G022563 or GRMZM2G152105 or GRMZM2G124335 or GRMZM2G152105 or GRMZM2G445602 or GRMZM2G152105 or GRMZM2G164974 or GRMZM2G152105 or GRMZM2G149636 or GRMZM2G152105 or GRMZM2G003138 or GRMZM2G152105 or GRMZM2G063024 or GRMZM2G152105 or GRMZM2G380650 or GRMZM2G152105 or GRMZM2G167438 or GRMZM2G104626 or AC233893.1_FGP003 or GRMZM2G104626 or GRMZM2G036411 or GRMZM2G104626 or GRMZM2G060481 or GRMZM2G104626 or GRMZM2G393897 or GRMZM2G104626 or GRMZM2G108894 or GRMZM2G104626 or GRMZM2G072205 or GRMZM2G104626 or GRMZM2G135498 or GRMZM2G104626 or GRMZM2G168304 or GRMZM2G104626 or GRMZM2G160417 or GRMZM2G104626 or GRMZM2G156620 or GRMZM2G104626 or GRMZM2G477683 or GRMZM2G104626 or GRMZM2G007757 or GRMZM2G104626 or GRMZM2G569948 or GRMZM2G104626 or GRMZM5G894016 or GRMZM2G104626 or GRMZM2G003501 or GRMZM2G104626 or GRMZM2G062718 or GRMZM2G104626 or GRMZM2G409312 or GRMZM2G104626 or GRMZM2G022563 or GRMZM2G104626 or GRMZM2G124335 or GRMZM2G104626 or GRMZM2G445602 or GRMZM2G104626 or GRMZM2G164974 or GRMZM2G104626 or GRMZM2G149636 or GRMZM2G104626 or GRMZM2G003138 or GRMZM2G104626 or GRMZM2G063024 or GRMZM2G104626 or GRMZM2G380650 or GRMZM2G104626 or GRMZM2G167438 or AC233893.1_FGP003 or GRMZM2G036411 or AC233893.1_FGP003 or GRMZM2G060481 or AC233893.1_FGP003 or GRMZM2G393897 or AC233893.1_FGP003 or GRMZM2G108894 or AC233893.1_FGP003 or GRMZM2G072205 or AC233893.1_FGP003 or GRMZM2G135498 or AC233893.1_FGP003 or GRMZM2G168304 or AC233893.1_FGP003 or GRMZM2G160417 or AC233893.1_FGP003 or GRMZM2G156620 or AC233893.1_FGP003 or GRMZM2G477683 or AC233893.1_FGP003 or GRMZM2G007757 or AC233893.1_FGP003 or GRMZM2G569948 or AC233893.1_FGP003 or GRMZM5G894016 or AC233893.1_FGP003 or GRMZM2G003501 or AC233893.1_FGP003 or GRMZM2G062718 or AC233893.1_FGP003 or GRMZM2G409312 or AC233893.1_FGP003 or GRMZM2G022563 or AC233893.1_FGP003 or GRMZM2G124335 or AC233893.1_FGP003 or GRMZM2G445602 or AC233893.1_FGP003 or GRMZM2G164974 or AC233893.1_FGP003 or GRMZM2G149636 or AC233893.1_FGP003 or GRMZM2G003138 or AC233893.1_FGP003 or GRMZM2G063024 or AC233893.1_FGP003 or GRMZM2G380650 or AC233893.1_FGP003 or GRMZM2G167438 or GRMZM2G036411 or GRMZM2G060481 or GRMZM2G036411 or GRMZM2G393897 or GRMZM2G036411 or GRMZM2G108894 or GRMZM2G036411 or GRMZM2G072205 or GRMZM2G036411 or GRMZM2G135498 or GRMZM2G036411 or GRMZM2G168304 or GRMZM2G036411 or GRMZM2G160417 or GRMZM2G036411 or GRMZM2G156620 or GRMZM2G036411 or GRMZM2G477683 or GRMZM2G036411 or GRMZM2G007757 or GRMZM2G036411 or GRMZM2G569948 or GRMZM2G036411 or GRMZM5G894016 or GRMZM2G036411 or GRMZM2G003501 or GRMZM2G036411 or GRMZM2G062718 or GRMZM2G036411 or GRMZM2G409312 or GRMZM2G036411 or GRMZM2G022563 or GRMZM2G036411 or GRMZM2G124335 or GRMZM2G036411 or GRMZM2G445602 or GRMZM2G036411 or GRMZM2G164974 or GRMZM2G036411 or GRMZM2G149636 or GRMZM2G036411 or GRMZM2G003138 or GRMZM2G036411 or GRMZM2G063024 or GRMZM2G036411 or GRMZM2G380650 or GRMZM2G036411 or GRMZM2G167438 or GRMZM2G060481 or GRMZM2G393897 or GRMZM2G060481 or GRMZM2G108894 or GRMZM2G060481 or GRMZM2G072205 or GRMZM2G060481 or GRMZM2G135498 or GRMZM2G060481 or GRMZM2G168304 or GRMZM2G060481 or GRMZM2G160417 or GRMZM2G060481 or GRMZM2G156620 or GRMZM2G060481 or GRMZM2G477683 or GRMZM2G060481 or GRMZM2G007757 or GRMZM2G060481 or GRMZM2G569948 or GRMZM2G060481 or GRMZM5G894016 or GRMZM2G060481 or GRMZM2G003501 or GRMZM2G060481 or GRMZM2G062718 or GRMZM2G060481 or GRMZM2G409312 or GRMZM2G060481 or GRMZM2G022563 or GRMZM2G060481 or GRMZM2G124335 or GRMZM2G060481 or GRMZM2G445602 or GRMZM2G060481 or GRMZM2G164974 or GRMZM2G060481 or GRMZM2G149636 or GRMZM2G060481 or GRMZM2G003138 or GRMZM2G060481 or GRMZM2G063024 or GRMZM2G060481 or GRMZM2G380650 or GRMZM2G060481 or GRMZM2G167438 or GRMZM2G393897 or GRMZM2G108894 or GRMZM2G393897 or GRMZM2G072205 or GRMZM2G393897 or GRMZM2G135498 or GRMZM2G393897 or GRMZM2G168304 or GRMZM2G393897 or GRMZM2G160417 or GRMZM2G393897 or GRMZM2G156620 or GRMZM2G393897 or GRMZM2G477683 or GRMZM2G393897 or GRMZM2G007757 or GRMZM2G393897 or GRMZM2G569948 or GRMZM2G393897 or GRMZM5G894016 or GRMZM2G393897 or GRMZM2G003501 or GRMZM2G393897 or GRMZM2G062718 or GRMZM2G393897 or GRMZM2G409312 or GRMZM2G393897 or GRMZM2G022563 or GRMZM2G393897 or GRMZM2G124335 or GRMZM2G393897 or GRMZM2G445602 or GRMZM2G393897 or GRMZM2G164974 or GRMZM2G393897 or GRMZM2G149636 or GRMZM2G393897 or GRMZM2G003138 or GRMZM2G393897 or GRMZM2G063024 or GRMZM2G393897 or GRMZM2G380650 or GRMZM2G393897 or GRMZM2G167438 or GRMZM2G108894 or GRMZM2G072205 or GRMZM2G108894 or GRMZM2G135498 or GRMZM2G108894 or GRMZM2G168304 or GRMZM2G108894 or GRMZM2G160417 or GRMZM2G108894 or GRMZM2G156620 or GRMZM2G108894 or GRMZM2G477683 or GRMZM2G108894 or GRMZM2G007757 or GRMZM2G108894 or GRMZM2G569948 or GRMZM2G108894 or GRMZM5G894016 or GRMZM2G108894 or GRMZM2G003501 or GRMZM2G108894 or GRMZM2G062718 or GRMZM2G108894 or GRMZM2G409312 or GRMZM2G108894 or GRMZM2G022563 or GRMZM2G108894 or GRMZM2G124335 or GRMZM2G108894 or GRMZM2G445602 or GRMZM2G108894 or GRMZM2G164974 or GRMZM2G108894 or GRMZM2G149636 or GRMZM2G108894 or GRMZM2G003138 or GRMZM2G108894 or GRMZM2G063024 or GRMZM2G108894 or GRMZM2G380650 or GRMZM2G108894 or GRMZM2G167438 or GRMZM2G072205 or GRMZM2G135498 or GRMZM2G072205 or GRMZM2G168304 or GRMZM2G072205 or GRMZM2G160417 or GRMZM2G072205 or GRMZM2G156620 or GRMZM2G072205 or GRMZM2G477683 or GRMZM2G072205 or GRMZM2G007757 or GRMZM2G072205 or GRMZM2G569948 or GRMZM2G072205 or GRMZM5G894016 or GRMZM2G072205 or GRMZM2G003501 or GRMZM2G072205 or GRMZM2G062718 or GRMZM2G072205 or GRMZM2G409312 or GRMZM2G072205 or GRMZM2G022563 or GRMZM2G072205 or GRMZM2G124335 or GRMZM2G072205 or GRMZM2G445602 or GRMZM2G072205 or GRMZM2G164974 or GRMZM2G072205 or GRMZM2G149636 or GRMZM2G072205 or GRMZM2G003138 or GRMZM2G072205 or GRMZM2G063024 or GRMZM2G072205 or GRMZM2G380650 or GRMZM2G072205 or GRMZM2G167438 or GRMZM2G135498 or GRMZM2G168304 or GRMZM2G135498 or GRMZM2G160417 or GRMZM2G135498 or GRMZM2G156620 or GRMZM2G135498 or GRMZM2G477683 or GRMZM2G135498 or GRMZM2G007757 or GRMZM2G135498 or GRMZM2G569948 or GRMZM2G135498 or GRMZM5G894016 or GRMZM2G135498 or GRMZM2G003501 or GRMZM2G135498 or GRMZM2G062718 or GRMZM2G135498 or GRMZM2G409312 or GRMZM2G135498 or GRMZM2G022563 or GRMZM2G135498 or GRMZM2G124335 or GRMZM2G135498 or GRMZM2G445602 or GRMZM2G135498 or GRMZM2G164974 or GRMZM2G135498 or GRMZM2G149636 or GRMZM2G135498 or GRMZM2G003138 or GRMZM2G135498 or GRMZM2G063024 or GRMZM2G135498 or GRMZM2G380650 or GRMZM2G135498 or GRMZM2G167438 or GRMZM2G168304 or GRMZM2G160417 or GRMZM2G168304 or GRMZM2G156620 or GRMZM2G168304 or GRMZM2G477683 or GRMZM2G168304 or GRMZM2G007757 or GRMZM2G168304 or GRMZM2G569948 or GRMZM2G168304 or GRMZM5G894016 or GRMZM2G168304 or GRMZM2G003501 or GRMZM2G168304 or GRMZM2G062718 or GRMZM2G168304 or GRMZM2G409312 or GRMZM2G168304 or GRMZM2G022563 or GRMZM2G168304 or GRMZM2G124335 or GRMZM2G168304 or GRMZM2G445602 or GRMZM2G168304 or GRMZM2G164974 or GRMZM2G168304 or GRMZM2G149636 or GRMZM2G168304 or GRMZM2G003138 or GRMZM2G168304 or GRMZM2G063024 or GRMZM2G168304 or GRMZM2G380650 or GRMZM2G168304 or GRMZM2G167438 or GRMZM2G160417 or GRMZM2G156620 or GRMZM2G160417 or GRMZM2G477683 or GRMZM2G160417 or GRMZM2G007757 or GRMZM2G160417 or GRMZM2G569948 or GRMZM2G160417 or GRMZM5G894016 or GRMZM2G160417 or GRMZM2G003501 or GRMZM2G160417 or GRMZM2G062718 or GRMZM2G160417 or GRMZM2G409312 or GRMZM2G160417 or GRMZM2G022563 or GRMZM2G160417 or GRMZM2G124335 or GRMZM2G160417 or GRMZM2G445602 or GRMZM2G160417 or GRMZM2G164974 or GRMZM2G160417 or GRMZM2G149636 or GRMZM2G160417 or GRMZM2G003138 or GRMZM2G160417 or GRMZM2G063024 or GRMZM2G160417 or GRMZM2G380650 or GRMZM2G160417 or GRMZM2G167438 or GRMZM2G156620 or GRMZM2G477683 or GRMZM2G156620 or GRMZM2G007757 or GRMZM2G156620 or GRMZM2G569948 or GRMZM2G156620 or GRMZM5G894016 or GRMZM2G156620 or GRMZM2G003501 or GRMZM2G156620 or GRMZM2G062718 or GRMZM2G156620 or GRMZM2G409312 or GRMZM2G156620 or GRMZM2G022563 or GRMZM2G156620 or GRMZM2G124335 or GRMZM2G156620 or GRMZM2G445602 or GRMZM2G156620 or GRMZM2G164974 or GRMZM2G156620 or GRMZM2G149636 or GRMZM2G156620 or GRMZM2G003138 or GRMZM2G156620 or GRMZM2G063024 or GRMZM2G156620 or GRMZM2G380650 or GRMZM2G156620 or GRMZM2G167438 or GRMZM2G477683 or GRMZM2G007757 or GRMZM2G477683 or GRMZM2G569948 or GRMZM2G477683 or GRMZM5G894016 or GRMZM2G477683 or GRMZM2G003501 or GRMZM2G477683 or GRMZM2G062718 or GRMZM2G477683 or GRMZM2G409312 or GRMZM2G477683 or GRMZM2G022563 or GRMZM2G477683 or GRMZM2G124335 or GRMZM2G477683 or GRMZM2G445602 or GRMZM2G477683 or GRMZM2G164974 or GRMZM2G477683 or GRMZM2G149636 or GRMZM2G477683 or GRMZM2G003138 or GRMZM2G477683 or GRMZM2G063024 or GRMZM2G477683 or GRMZM2G380650 or GRMZM2G477683 or GRMZM2G167438 or GRMZM2G007757 or GRMZM2G569948 or GRMZM2G007757 or GRMZM5G894016 or GRMZM2G007757 or GRMZM2G003501 or GRMZM2G007757 or GRMZM2G062718 or GRMZM2G007757 or GRMZM2G409312 or GRMZM2G007757 or GRMZM2G022563 or GRMZM2G007757 or GRMZM2G124335 or GRMZM2G007757 or GRMZM2G445602 or GRMZM2G007757 or GRMZM2G164974 or GRMZM2G007757 or GRMZM2G149636 or GRMZM2G007757 or GRMZM2G003138 or GRMZM2G007757 or GRMZM2G063024 or GRMZM2G007757 or GRMZM2G380650 or GRMZM2G007757 or GRMZM2G167438 or GRMZM2G569948 or GRMZM5G894016 or GRMZM2G569948 or GRMZM2G003501 or GRMZM2G569948 or GRMZM2G062718 or GRMZM2G569948 or GRMZM2G409312 or GRMZM2G569948 or GRMZM2G022563 or GRMZM2G569948 or GRMZM2G124335 or GRMZM2G569948 or GRMZM2G445602 or GRMZM2G569948 or GRMZM2G164974 or GRMZM2G569948 or GRMZM2G149636 or GRMZM2G569948 or GRMZM2G003138 or GRMZM2G569948 or GRMZM2G063024 or GRMZM2G569948 or GRMZM2G380650 or GRMZM2G569948 or GRMZM2G167438 or GRMZM5G894016 or GRMZM2G003501 or GRMZM5G894016 or GRMZM2G062718 or GRMZM5G894016 or GRMZM2G409312 or GRMZM5G894016 or GRMZM2G022563 or GRMZM5G894016 or GRMZM2G124335 or GRMZM5G894016 or GRMZM2G445602 or GRMZM5G894016 or GRMZM2G164974 or GRMZM5G894016 or GRMZM2G149636 or GRMZM5G894016 or GRMZM2G003138 or GRMZM5G894016 or GRMZM2G063024 or GRMZM5G894016 or GRMZM2G380650 or GRMZM5G894016 or GRMZM2G167438 or GRMZM2G003501 or GRMZM2G062718 or GRMZM2G003501 or GRMZM2G409312 or GRMZM2G003501 or GRMZM2G022563 or GRMZM2G003501 or GRMZM2G124335 or GRMZM2G003501 or GRMZM2G445602 or GRMZM2G003501 or GRMZM2G164974 or GRMZM2G003501 or GRMZM2G149636 or GRMZM2G003501 or GRMZM2G003138 or GRMZM2G003501 or GRMZM2G063024 or GRMZM2G003501 or GRMZM2G380650 or GRMZM2G003501 or GRMZM2G167438 or GRMZM2G062718 or GRMZM2G409312 or GRMZM2G062718 or GRMZM2G022563 or GRMZM2G062718 or GRMZM2G124335 or GRMZM2G062718 or GRMZM2G445602 or GRMZM2G062718 or GRMZM2G164974 or GRMZM2G062718 or GRMZM2G149636 or GRMZM2G062718 or GRMZM2G003138 or GRMZM2G062718 or GRMZM2G063024 or GRMZM2G062718 or GRMZM2G380650 or GRMZM2G062718 or GRMZM2G167438 or GRMZM2G409312 or GRMZM2G022563 or GRMZM2G409312 or GRMZM2G124335 or GRMZM2G409312 or GRMZM2G445602 or GRMZM2G409312 or GRMZM2G164974 or GRMZM2G409312 or GRMZM2G149636 or GRMZM2G409312 or GRMZM2G003138 or GRMZM2G409312 or GRMZM2G063024 or GRMZM2G409312 or GRMZM2G380650 or GRMZM2G409312 or GRMZM2G167438 or GRMZM2G022563 or GRMZM2G124335 or GRMZM2G022563 or GRMZM2G445602 or GRMZM2G022563 or GRMZM2G164974 or GRMZM2G022563 or GRMZM2G149636 or GRMZM2G022563 or GRMZM2G003138 or GRMZM2G022563 or GRMZM2G063024 or GRMZM2G022563 or GRMZM2G380650 or GRMZM2G022563 or GRMZM2G167438 or GRMZM2G124335 or GRMZM2G445602 or GRMZM2G124335 or GRMZM2G164974 or GRMZM2G124335 or GRMZM2G149636 or GRMZM2G124335 or GRMZM2G003138 or GRMZM2G124335 or GRMZM2G063024 or GRMZM2G124335 or GRMZM2G380650 or GRMZM2G124335 or GRMZM2G167438 or GRMZM2G445602 or GRMZM2G164974 or GRMZM2G445602 or GRMZM2G149636 or GRMZM2G445602 or GRMZM2G003138 or GRMZM2G445602 or GRMZM2G063024 or GRMZM2G445602 or GRMZM2G380650 or GRMZM2G445602 or GRMZM2G167438 or GRMZM2G164974 or GRMZM2G149636 or GRMZM2G164974 or GRMZM2G003138 or GRMZM2G164974 or GRMZM2G063024 or GRMZM2G164974 or GRMZM2G380650 or GRMZM2G164974 or GRMZM2G167438 or GRMZM2G149636 or GRMZM2G003138 or GRMZM2G149636 or GRMZM2G063024 or GRMZM2G149636 or GRMZM2G380650 or GRMZM2G149636 or GRMZM2G167438 or GRMZM2G003138 or GRMZM2G063024 or GRMZM2G003138 or GRMZM2G380650 or GRMZM2G003138 or GRMZM2G167438 or GRMZM2G063024 or GRMZM2G380650 or GRMZM2G063024 or GRMZM2G167438 or GRMZM2G380650 or GRMZM2G167438

1555. MR00785[c]
   NADPH + Cis-Delta11-3-Oxo-Melissoyl-Acps ⇌ Cis-Delta11-3-Hydroxymelissoyl-Acps + NADP  (cytosol)
   Genes: GRMZM2G099696 or GRMZM5G853065 or GRMZM2G099696 or GRMZM2G141256 or GRMZM2G099696 or GRMZM2G043602 or GRMZM2G099696 or GRMZM2G351023 or GRMZM5G853065 or GRMZM2G141256 or GRMZM5G853065 or GRMZM2G043602 or GRMZM5G853065 or GRMZM2G351023 or GRMZM2G141256 or GRMZM2G043602 or GRMZM2G141256 or GRMZM2G351023 or GRMZM2G043602 or GRMZM2G351023